A KEGG organism pathway
Organism: Rhodococcus sp. p52 (Prokaryotes > Bacteria > Actinomycetota > Rhodococcus)
Genes are placed on KEGG's reference pathway by orthology. The organism may not use every step.

Reaction sequence 1:
1. Phosphoenolpyruvate + D-Erythrose 4-phosphate => 2-Dehydro-3-deoxy-D-arabino-heptonate 7-phosphate. Phosphoenolpyruvate + D-Erythrose 4-phosphate + H2O <=> 2-Dehydro-3-deoxy-D-arabino-heptonate 7-phosphate + Orthophosphate (R01826, EC 2.5.1.54). Catalysed by 3-deoxy-7-phosphoheptulonate synthase: IM25_10140, IM25_19895.
2. 2-Dehydro-3-deoxy-D-arabino-heptonate 7-phosphate => 3-Dehydroquinate. 2-Dehydro-3-deoxy-D-arabino-heptonate 7-phosphate <=> 3-Dehydroquinate + Orthophosphate (R03083, EC 4.2.3.4). Catalysed by 3-dehydroquinate synthase: IM25_16315.
3. 3-Dehydroquinate <=> 3-Dehydroshikimate. 3-Dehydroquinate <=> 3-Dehydroshikimate + H2O (R03084, EC 4.2.1.10). Catalysed by 3-dehydroquinate dehydratase I: IM25_03130; 3-dehydroquinate dehydratase II: IM25_01745.
4. 3-Dehydroshikimate <=> Shikimate. Shikimate + NADP+ <=> 3-Dehydroshikimate + NADPH + H+ (R02413, EC 1.1.1.25). Catalysed by shikimate dehydrogenase: IM25_13725.
5. Shikimate => Shikimate 3-phosphate. ATP + Shikimate <=> ADP + Shikimate 3-phosphate (R02412, EC 2.7.1.71). Catalysed by shikimate kinase: IM25_16310.
6. Shikimate 3-phosphate <=> 5-O-(1-Carboxyvinyl)-3-phosphoshikimate. Phosphoenolpyruvate + Shikimate 3-phosphate <=> Orthophosphate + 5-O-(1-Carboxyvinyl)-3-phosphoshikimate (R03460, EC 2.5.1.19). Catalysed by 3-phosphoshikimate 1-carboxyvinyltransferase: IM25_21835.
7. 5-O-(1-Carboxyvinyl)-3-phosphoshikimate => Chorismate. 5-O-(1-Carboxyvinyl)-3-phosphoshikimate <=> Chorismate + Orthophosphate (R01714, EC 4.2.3.5). Catalysed by chorismate synthase: IM25_16305.

Reaction sequence 2:
1. Chorismate => Anthranilate. Chorismate + Ammonia <=> Anthranilate + Pyruvate + H2O (R00985, EC 4.1.3.27). Catalysed by anthranilate synthase component I: IM25_19370. Alternatively: Chorismate + L-Glutamine <=> Anthranilate + Pyruvate + L-Glutamate (R00986, EC 4.1.3.27). Catalysed by anthranilate synthase component I: IM25_19370.
2. Anthranilate <=> N-(5-Phospho-D-ribosyl)anthranilate. N-(5-Phospho-D-ribosyl)anthranilate + Diphosphate <=> Anthranilate + 5-Phospho-alpha-D-ribose 1-diphosphate (R01073, EC 2.4.2.18). Catalysed by anthranilate phosphoribosyltransferase: IM25_19965.
3. N-(5-Phospho-D-ribosyl)anthranilate <=> 1-(2-Carboxyphenylamino)-1-deoxy-D-ribulose 5-phosphate (R03509, EC 5.3.1.24). Catalysed by phosphoribosylanthranilate isomerase: IM25_05830; phosphoribosyl isomerase A: IM25_19410.
4. 1-(2-Carboxyphenylamino)-1-deoxy-D-ribulose 5-phosphate <=> Indoleglycerol phosphate. 1-(2-Carboxyphenylamino)-1-deoxy-D-ribulose 5-phosphate <=> Indoleglycerol phosphate + CO2 + H2O (R03508, EC 4.1.1.48). Catalysed by indole-3-glycerol phosphate synthase: IM25_19360.
5. Indoleglycerol phosphate <=> L-Tryptophan. L-Serine + Indoleglycerol phosphate <=> L-Tryptophan + D-Glyceraldehyde 3-phosphate + H2O (R02722, EC 4.2.1.20). Catalysed by tryptophan synthase alpha chain: IM25_19350; tryptophan synthase beta chain: IM25_19355; tryptophan synthase beta chain: IM25_12610.

Reaction sequence 3:
1. Chorismate <=> Prephenate (R01715, EC 5.4.99.5). Catalysed by chorismate mutase: IM25_10925, IM25_13540.
2. Prephenate => Phenylpyruvate. Prephenate <=> Phenylpyruvate + H2O + CO2 (R01373, EC 4.2.1.51). Catalysed by prephenate dehydratase: IM25_07215.
3. Phenylpyruvate <=> L-Phenylalanine. L-Phenylalanine + 2-Oxoglutarate <=> Phenylpyruvate + L-Glutamate (R00694, EC 2.6.1.9). Catalysed by histidinol-phosphate aminotransferase: IM25_07625, IM25_19445.

Reaction sequence 4:
1. Chorismate <=> Prephenate. Reaction R01715 (IM25_10925, IM25_13540), as in step 1 of reaction sequence 3.
2. Prephenate <=> 3-(4-Hydroxyphenyl)pyruvate. Prephenate + NAD+ <=> 3-(4-Hydroxyphenyl)pyruvate + CO2 + NADH + H+ (R01728, EC 1.3.1.12). Catalysed by prephenate dehydrogenase: IM25_07700.
3. 3-(4-Hydroxyphenyl)pyruvate <=> L-Tyrosine. L-Tyrosine + 2-Oxoglutarate <=> 3-(4-Hydroxyphenyl)pyruvate + L-Glutamate (R00734, EC 2.6.1.9). Catalysed by histidinol-phosphate aminotransferase: IM25_07625, IM25_19445.

Further reactions:
L-Arogenate => L-Phenylalanine. L-Arogenate <=> L-Phenylalanine + H2O + CO2 (R00691, EC 4.2.1.51). Catalysed by prephenate dehydratase: IM25_07215.
3-Dehydroshikimate => 3,4-Dihydroxybenzoate. 3-Dehydroshikimate <=> 3,4-Dihydroxybenzoate + H2O (R01627, EC 4.2.1.118). Catalysed by 3-dehydroshikimate dehydratase: IM25_01755.
Shikimate <=> 3-Dehydroshikimate. Shikimate + NAD+ <=> 3-Dehydroshikimate + NADH + H+ (R06847, EC 1.1.1.24). Catalysed by quinate/shikimate dehydrogenase (NAD+): IM25_01750.
Indoleglycerol phosphate <=> Indole. Indoleglycerol phosphate <=> Indole + D-Glyceraldehyde 3-phosphate (R02340, EC 4.2.1.20). Catalysed by tryptophan synthase alpha chain: IM25_19350; tryptophan synthase beta chain: IM25_19355; tryptophan synthase beta chain: IM25_12610.
Indole => L-Tryptophan. L-Serine + Indole <=> L-Tryptophan + H2O (R00674, EC 4.2.1.20). Catalysed by tryptophan synthase alpha chain: IM25_19350; tryptophan synthase beta chain: IM25_19355; tryptophan synthase beta chain: IM25_12610.
Quinate <=> 3-Dehydroquinate. Quinate + NAD+ <=> 3-Dehydroquinate + NADH + H+ (R01872, EC 1.1.1.24). Catalysed by quinate/shikimate dehydrogenase (NAD+): IM25_01750.

Compounds on the reference map, across all species:
Phosphoenolpyruvate; L-Tryptophan; L-Phenylalanine; L-Tyrosine; Anthranilate; 5-Phospho-alpha-D-ribose 1-diphosphate; Phenylpyruvate; 3,4-Dihydroxybenzoate; Chorismate; Prephenate; D-Erythrose 4-phosphate; Quinate; D-Fructose 1,6-bisphosphate; L-Aspartate 4-semialdehyde; Indole; Shikimate; 3-Hydroxybenzoate; L-Arogenate; 3-Dehydroquinate; D-Fructose 1-phosphate; 3-(4-Hydroxyphenyl)pyruvate; 5-O-(1-Carboxyvinyl)-3-phosphoshikimate; 1-(2-Carboxyphenylamino)-1-deoxy-D-ribulose 5-phosphate; 3-Dehydroshikimate; Shikimate 3-phosphate; Indoleglycerol phosphate; N-(5-Phospho-D-ribosyl)anthranilate; 2-Dehydro-3-deoxy-D-arabino-heptonate 7-phosphate; 6-Deoxy-5-ketofructose 1-phosphate; 2-Amino-3,7-dideoxy-D-threo-hept-6-ulosonic acid; L-Homophenylalanine; 2-Oxo-4-phenylbutyric acid; 2-Benzylmalic acid; 3-Benzylmalic acid; (4R,5R)-4,5-Dihydroxycyclohexa-1(6),2-diene-1-carboxylate

The pathway described above: Phenylalanine, tyrosine and tryptophan biosynthesis - Rhodococcus sp. p52
KEGG pathway rhq00400
Class: Metabolism > Amino acid metabolism

Modules complete in this genome:
Shikimate pathway, phosphoenolpyruvate + erythrose-4P => chorismate (M00022)

Related pathways:
Glycolysis / Gluconeogenesis; Pentose phosphate pathway; Ubiquinone and other terpenoid-quinone biosynthesis; Tyrosine metabolism; Phenylalanine metabolism; Benzoate degradation; Tryptophan metabolism; Carbon fixation by Calvin cycle; Folate biosynthesis; Biosynthesis of siderophore group nonribosomal peptides
